One subsystem of H. lacustris strain nies (asaldivar93/haematococcus_lacustris), a genome-scale metabolic model of an organism or community that the file does not name: 3 reactions.

- HSO3 + Sulfur ⇌ H+ + Thiosulfate in the extracellular. Thiosulfate formation, spontaneous, no gene assigned. MetaNetX MNXR106722.
- Aryl sulfate + H2O → 2 H+ + Phenol + Sulfate in the cytoplasm. aryl-sulfate sulfohydrolase, no gene assigned. MetaNetX MNXR95964.
- 3'-Phosphoadenylyl sulfate + Phenol ⇌ Aryl sulfate + Adenosine 3',5'-bisphosphate in the cytoplasm. 3'-Phosphoadenylylsulfate:phenol sulfotransferase, no gene assigned. MetaNetX MNXR102375.

Subsystem: G_Sulfur metabolism